# De Novo Triacylglycerol Biosynthesis TG(20:2(11Z,14Z)/22:2(13Z,16Z)/22:4(7Z,10Z,13Z,16Z)) (SMP0091838, PW092859)

Organism: Rattus norvegicus
Category: Metabolic

## Summary
A triglyceride (TG, triacylglycerol, TAG, or triacylglyceride) is an ester derived from glycerol and three fatty acids. Triglycerides are the main constituents of body fat in humans and other animals, as well as vegetable fat. They are also present in the blood to enable the bidirectional transference of adipose fat and blood glucose from the liver, and are a major component of human skin oils (Wikipedia). De novo biosynthesis of triglycerides is also known as the phosphatidic acid pathway, and it is mainly associated with the liver and adipose tissue. All membrane-localized enzymes are coloured dark green in the image. First, dihydroxyacetone phosphate (or glycerone phosphate) from glycolysis is used by the cytosolic enzyme glycerol-3-phosphate dehydrogenase [NAD(+)] to synthesize sn-glycerol 3-phosphate. Second, the mitochondrial outer membrane enzyme glycerol-3-phosphate acyltransferase esterifies an acyl-group to the sn-1 position of sn-glycerol 3-phosphate to form 1-acyl-sn-glycerol 3-phosphate (lysophosphatidic acid or LPA). The next three steps are localized to the endoplasmic reticulum membrane. The enzyme 1-acyl-sn-glycerol-3-phosphate acyltransferase converts LPA into phosphatidic acid (1,2-diacyl-sn-glycerol 3-phosphate) by esterifying an acyl-group to the sn-2 position of the glycerol backbone. Next, magnesium-dependent phosphatidate phosphatase catalyzes the conversion of phosphatidic acid into diacylglycerol. Last, the enzyme diacylglycerol O-acyltransferase synthesizes triacylglycerol from diacylglycerol and a fatty acyl-CoA.

## Reactions and transport
1. NADH + Dihydroxyacetone phosphate + Hydrogen Ion => NAD + Glycerol 3-phosphate; enzyme: Glycerol-3-phosphate dehydrogenase [NAD(+)], cytoplasmic (Gpd1l)
2. Eicosadienoyl-CoA + Glycerol 3-phosphate => Coenzyme A + LPA(20:2(11Z,14Z)/0:0); enzyme: Glycerol-3-phosphate acyltransferase 2, mitochondrial (Gpat2)
3. Transport: LPA(20:2(11Z,14Z)/0:0) [Mitochondrial Outer Membrane] => LPA(20:2(11Z,14Z)/0:0) [Endoplasmic Reticulum Membrane]
4. Docosadienoyl-CoA + LPA(20:2(11Z,14Z)/0:0) => Coenzyme A + PA(20:2(11Z,14Z)/22:2(13Z,16Z)); enzyme: 1-acylglycerol-3-phosphate O-acyltransferase 1
5. Water + PA(20:2(11Z,14Z)/22:2(13Z,16Z)) => DG(20:2(11Z,14Z)/22:2(13Z,16Z)/0:0) + Phosphate; enzyme: Lipin 2
6. DG(20:2(11Z,14Z)/22:2(13Z,16Z)/0:0) + Adrenoyl-CoA => Coenzyme A + TG(20:2(11Z,14Z)/22:2(13Z,16Z)/22:4(7Z,10Z,13Z,16Z)); enzyme: Diacylglycerol O-acyltransferase (Dgat1)

## Linked pathways
Glycolysis via Dihydroxyacetone phosphate

## Proteins
Glycerol-3-phosphate dehydrogenase [NAD(+)] (Gpd1l, D3ZAP9); Glycerol-3-phosphate acyltransferase 2, mitochondrial (Gpat2, D3ZI76); 1-acylglycerol-3-phosphate O-acyltransferase 1; Lipin 2; Diacylglycerol O-acyltransferase 1 (Dgat1, Q9ERM3)

## Metabolites
Adrenoyl-CoA; Coenzyme A; DG(20:2(11Z,14Z)/22:2(13Z,16Z)/0:0); Dihydroxyacetone phosphate; Docosadienoyl-CoA; Eicosadienoyl-CoA; Glycerol 3-phosphate; Hydrogen Ion; LPA(20:2(11Z,14Z)/0:0); NAD; NADH; PA(20:2(11Z,14Z)/22:2(13Z,16Z)); Phosphate; TG(20:2(11Z,14Z)/22:2(13Z,16Z)/22:4(7Z,10Z,13Z,16Z)); Water